One subsystem of AGORA2 Bifidobacterium breve ERR2230051, a genome-scale metabolic model of Bifidobacterium breve ERR2230051, version 2.01: 3 reactions and 3 genes.

1. ATP:(R)-Glycerate 3-Phosphotransferase Ec:2.7.1.31
   ATP + D-glycerate → 3-Phospho-D-glycerate + ADP + H+  (cytosol)
   Genes: ERR2230051.contigs.RAST.CDS.1568 or ERR2230051.contigs.RAST.CDS.1761

2. Isocitrate:NADP+ Oxidoreductase (Decarboxylating) Ec:1.1.1.42
   Isocitrate + NADP+ ⇌ oxalatosuccinate(3-) + H+ + NADPH  (cytosol)
   Genes: ERR2230051.contigs.RAST.CDS.1932

3. Oxalosuccinate:NADP+ Oxidoreductase (Decarboxylating) Ec:1.1.1.42
   oxalatosuccinate(3-) + H+ → 2-Oxoglutarate + CO2  (cytosol)
   Genes: ERR2230051.contigs.RAST.CDS.1932

Subsystem: Unassigned